Nicotinate and nicotinamide metabolism in Enterococcus faecalis
Subsystem of 657310.3 (emmamglass/PATHGENN), a genome-scale metabolic model of Enterococcus faecalis. It holds 16 reactions and 17 genes.
The model file names no subsystems; reactions are grouped by the subsystem or pathway that their identifiers have in BiGG, VMH, KEGG or MetaCyc, so a group may be only a fragment of its pathway.
Gene identifiers with a prefix, such as saga:M5M_19155, appear to be sequence matches in KEGG and can belong to other species.

1. Quinolinate Synthase (rxn20661_c), EC 2.5.1.72
   Iminoaspartate + Glycerone-phosphate => Quinolinate + 2 H2O + Phosphate + H+  (cytosol)
   Genes: saga:M5M_19155

2. NAD diphosphatase (rxn38181_c), EC 3.6.1.22, 3.6.1.9
   H2O + NAD => AMP + 2 H+ + Nicotinamide ribonucleotide  (cytosol)
   Genes: ock:EXM22_03950

3. Nicotinamide ribonucleotide phosphohydrolase (rxn30860_c), EC 3.1.3.5
   Nicotinamide ribonucleotide + H2O <=> Phosphate + N-Ribosylnicotinamide  (cytosol)
   Genes: gwc:GWCH70_2912 or bana:BARAN1_0251

4. N-ribosylnicotinamide ribohydrolase (rxn15165_c), EC 3.2.2.-, 3.2.2.1
   H2O + N-Ribosylnicotinamide => H+ + Nicotinamide + beta-D-Ribofuranose  (cytosol)
   Genes: ene:ENT_17650

5. Nicotinamidase (rxn38280_c), EC 3.5.1.19, 3.5.1.4
   H2O + Nicotinamide <=> NH3 + Niacin  (cytosol)
   Genes: tep:TepRe1_1603

6. Nicotinate Phosphoribosyltransferase (rxn31946_c), EC 2.4.2.11
   Nicotinate ribonucleotide + PPi <=> Niacin + PRPP  (cytosol)
   Genes: ene:ENT_17990 or aaxa:NCTC10138_01451

7. Nicotinate D-ribonucleoside:orthophosphate ribosyltransferase (rxn01647_c), EC 2.4.2.1
   Nicotinate D-ribonucleoside + Phosphate <=> H+ + Niacin + Ribose 1-phosphate  (cytosol)
   Genes: efa:EF0187 or ene:ENT_02560

8. N-Ribosylnicotinamide:orthophosphate ribosyltransferase (rxn01646_c), EC 2.4.2.1
   Phosphate + N-Ribosylnicotinamide <=> H+ + Nicotinamide + Ribose 1-phosphate  (cytosol)
   Genes: efa:EF0187 or ene:ENT_02560

9. ATP:N-ribosylnicotinamide 5'-phosphotransferase (rxn01671_c), EC 2.7.1.22
   ATP + N-Ribosylnicotinamide <=> ADP + H+ + Nicotinamide ribonucleotide  (cytosol)
   Genes: smf:Smon_0517

10. Nicotinamide-D-ribonucleotide amidohydrolase (rxn01669_c), EC 3.5.1.42
   H2O + Nicotinamide ribonucleotide <=> NH3 + Nicotinate ribonucleotide  (cytosol)
   Genes: ene:ENT_29140

11. Nicotinate D-ribonucleotide phosphohydrolase (rxn02400_c), EC 3.1.3.5
   H2O + Nicotinate ribonucleotide => Nicotinate D-ribonucleoside + Phosphate  (cytosol)
   Genes: gwc:GWCH70_2912 or bana:BARAN1_0251

12. Atp:Nicotinamide-Nucleotide Adenylyltransferase, Nucleus (rxn35310_c), EC 2.7.7.1, 2.7.7.18
   ATP + Nicotinate ribonucleotide => Deamido-NAD + PPi  (cytosol)
   Genes: smf:Smon_0517 or mul:MUL_3692 or efa:EF2871 or cpro:CPRO_05830

13. Deamino-NAD+ nucleotidohydrolase (rxn02154_c), EC 3.6.1.22, 3.6.1.9
   H2O + Deamido-NAD <=> AMP + 2 H+ + Nicotinate ribonucleotide  (cytosol)
   Genes: ock:EXM22_03950

14. Nad(+) Synthetase (rxn32216_c), EC 6.3.1.5, 6.3.5.1
   ATP + NH3 + Deamido-NAD => NAD + PPi + AMP + 2 H+  (cytosol)
   Genes: ene:ENT_17980

15. Atp:Nicotinamide-Nucleotide Adenylyltransferase, Nucleus (rxn35311_c), EC 2.7.7.1, 2.7.7.18
   ATP + Nicotinamide ribonucleotide <=> NAD + PPi  (cytosol)
   Genes: smf:Smon_0517 or mul:MUL_3692 or efa:EF2871 or cpro:CPRO_05830

16. Rxnbwi-19.X (rxn38696_c), EC 2.7.1.23
   ATP + NAD <=> NADP + ADP + H+  (cytosol)
   Genes: efa:EF2670